Enterobacter-Hormaechei (paromita98/RECONSTRUCTION-OF-GENOME-SCALE-METABOLIC-MODEL): hypotaurine degradation
Organism: Enterobacter hormaechei
24 reactions and 13 genes.

- H2O + NADP + 2,5-Dioxopentanoate <-> 2 H+ + 2-Oxoglutarate + NADPH in the cytosol. 2,5-dioxopentanoate:NADP+ 5-oxidoreductase (EC 1.2.1.26), encoded by NZ_CP035385_1_1187028_1185559 or NZ_CP035385_1_2208877_2210373 or NZ_CP035385_1_2261572_2263008 or NZ_CP035385_1_2338195_2339535 or NZ_CP035385_1_2487326_2485905 or NZ_CP035385_1_3870163_3868730 or NZ_CP035385_1_4301117_4299681 or NZ_CP035385_1_4646031_4644496 or NZ_CP035385_1_571692_573056 or NZ_CP035385_1_590638_589175.
- H2O + NAD + Acetaldehyde -> 2 H+ + NADH + Acetate in the cytosol. Acetaldehyde:NAD+ oxidoreductase (EC 1.2.1.5), encoded by NZ_CP035385_1_1187031_1185580 or NZ_CP035385_1_2208877_2210373 or NZ_CP035385_1_2261572_2263008 or NZ_CP035385_1_2338195_2339535 or NZ_CP035385_1_2487353_2485905 or NZ_CP035385_1_3870163_3868730 or NZ_CP035385_1_4301117_4299681 or NZ_CP035385_1_4646031_4644496 or NZ_CP035385_1_571692_573056 or NZ_CP035385_1_590638_589175.
- 2 H+ + NADH + beta-Alanine <-> H2O + NAD + 3-Aminopropanal in the cytosol. 3-aminopropanal:NAD+ oxidoreductase (EC 1.2.1.19, 1.5.1.35), encoded by NZ_CP035385_1_1187031_1185580 or NZ_CP035385_1_2208877_2210373 or NZ_CP035385_1_2261572_2263008 or NZ_CP035385_1_2487353_2485905 or NZ_CP035385_1_3870163_3868730 or NZ_CP035385_1_4301117_4299681 or NZ_CP035385_1_4646031_4644496 or NZ_CP035385_1_571692_573056 or NZ_CP035385_1_590638_589175.
- H2O + NAD + D-Glyceraldehyde -> 2 H+ + NADH + Glycerate in the cytosol. D-Glyceraldehyde:NAD+ oxidoreductase (EC 1.2.1.3, 1.1.1.70), encoded by NZ_CP035385_1_1187028_1185559 or NZ_CP035385_1_2208877_2210373 or NZ_CP035385_1_2261572_2263008 or NZ_CP035385_1_2487326_2485905 or NZ_CP035385_1_3870163_3868730 or NZ_CP035385_1_4301117_4299681 or NZ_CP035385_1_4646031_4644496 or NZ_CP035385_1_571692_573056 or NZ_CP035385_1_590638_589175.
- H2O + NADP + 4-Aminobutanal -> 2 H+ + NADPH + GABA in the cytosol. 4-Aminobutyraldehyde:NAD+ oxidoreductase (EC 1.2.1.3, 1.1.1.70), encoded by NZ_CP035385_1_1187028_1185559 or NZ_CP035385_1_2208877_2210373 or NZ_CP035385_1_2261572_2263008 or NZ_CP035385_1_2487326_2485905 or NZ_CP035385_1_3870163_3868730 or NZ_CP035385_1_4301117_4299681 or NZ_CP035385_1_4646031_4644496 or NZ_CP035385_1_571692_573056 or NZ_CP035385_1_590638_589175.
- H2O + NAD + 4-Aminobutanal -> 2 H+ + NADH + GABA in the cytosol. 4-aminobutanal:NAD+ 1-oxidoreductase (EC 1.2.1.19, 1.5.1.35), encoded by NZ_CP035385_1_1187028_1185559 or NZ_CP035385_1_2208877_2210373 or NZ_CP035385_1_2261572_2263008 or NZ_CP035385_1_2487326_2485905 or NZ_CP035385_1_3870163_3868730 or NZ_CP035385_1_4301117_4299681 or NZ_CP035385_1_4646031_4644496 or NZ_CP035385_1_571692_573056 or NZ_CP035385_1_590638_589175.
- H2O + NAD + Indoleacetaldehyde <-> 2 H+ + NADH + Indoleacetate in the cytosol. Indole-3-acetaldehyde:NAD+ oxidoreductase (EC 1.2.1.3, 1.1.1.70), encoded by NZ_CP035385_1_1187028_1185559 or NZ_CP035385_1_2208877_2210373 or NZ_CP035385_1_2261572_2263008 or NZ_CP035385_1_2487326_2485905 or NZ_CP035385_1_3870163_3868730 or NZ_CP035385_1_4301117_4299681 or NZ_CP035385_1_4646031_4644496 or NZ_CP035385_1_571692_573056 or NZ_CP035385_1_590638_589175.
- H2O + NAD + 2-Propyn-1-al <-> 2 H+ + NADH + Propynoate in the cytosol. 2-Propyn-1-al:NAD+ oxidoreductase (EC 1.2.1.3, 1.1.1.70), encoded by NZ_CP035385_1_1187028_1185559 or NZ_CP035385_1_2208877_2210373 or NZ_CP035385_1_2261572_2263008 or NZ_CP035385_1_2487326_2485905 or NZ_CP035385_1_3870163_3868730 or NZ_CP035385_1_4301117_4299681 or NZ_CP035385_1_4646031_4644496 or NZ_CP035385_1_571692_573056 or NZ_CP035385_1_590638_589175.
- 2 H2O + NAD + Glucurone -> 3 H+ + NADH + D-Glucarate in the cytosol. D-Glucuronolactone:NAD+ oxidoreductase (EC 1.2.1.3, 1.1.1.70), encoded by NZ_CP035385_1_1187028_1185559 or NZ_CP035385_1_2208877_2210373 or NZ_CP035385_1_2261572_2263008 or NZ_CP035385_1_2487326_2485905 or NZ_CP035385_1_3870163_3868730 or NZ_CP035385_1_4301117_4299681 or NZ_CP035385_1_4646031_4644496 or NZ_CP035385_1_571692_573056 or NZ_CP035385_1_590638_589175.
- H2O + NAD + 4-Trimethylammoniobutanal <-> 2 H+ + NADH + gamma-butyrobetaine in the cytosol. 4-Trimethylammoniobutanal:NAD+ 1-oxidoreductase (EC 1.2.1.47), encoded by NZ_CP035385_1_1187028_1185559 or NZ_CP035385_1_2208877_2210373 or NZ_CP035385_1_2261572_2263008 or NZ_CP035385_1_2487326_2485905 or NZ_CP035385_1_3870163_3868730 or NZ_CP035385_1_4301117_4299681 or NZ_CP035385_1_4646031_4644496 or NZ_CP035385_1_571692_573056 or NZ_CP035385_1_590638_589175.
- H2O + NAD + Protocatechuatealdehyde <-> 2 H+ + NADH + Homoprotocatechuate in the cytosol. 3,4-Dihydroxyphenylacetaldehyde:NAD+ oxidoreductase (EC 1.2.1.29), encoded by NZ_CP035385_1_1187031_1185580 or NZ_CP035385_1_2208877_2210373 or NZ_CP035385_1_2261572_2263008 or NZ_CP035385_1_2338195_2339535 or NZ_CP035385_1_2487353_2485905 or NZ_CP035385_1_3870163_3868730 or NZ_CP035385_1_4301126_4299681 or NZ_CP035385_1_4646031_4644496 or NZ_CP035385_1_571692_573056 or NZ_CP035385_1_590638_589175.
- H2O + NAD + 3-Oxo-2-methylpropanoate <-> 2 H+ + NADH + Methylmalonate in the cytosol. (S)-Methylmalonate semialdehyde:NAD+ oxidoreductase (EC 1.2.1.3, 1.1.1.70), encoded by NZ_CP035385_1_1187028_1185559 or NZ_CP035385_1_2208877_2210373 or NZ_CP035385_1_2261572_2263008 or NZ_CP035385_1_2487326_2485905 or NZ_CP035385_1_3870163_3868730 or NZ_CP035385_1_4301117_4299681 or NZ_CP035385_1_4646031_4644496 or NZ_CP035385_1_571692_573056 or NZ_CP035385_1_590638_589175.
- H2O + NAD + Imidazole acetaldehyde <-> 2 H+ + NADH + 4-Imidazoleacetate in the cytosol. Imidazole acetaldehyde:NAD+ oxidoreductase (EC 1.2.1.3, 1.1.1.70), encoded by NZ_CP035385_1_1187028_1185559 or NZ_CP035385_1_2208877_2210373 or NZ_CP035385_1_2261572_2263008 or NZ_CP035385_1_2487326_2485905 or NZ_CP035385_1_3870163_3868730 or NZ_CP035385_1_4301117_4299681 or NZ_CP035385_1_4646031_4644496 or NZ_CP035385_1_571692_573056 or NZ_CP035385_1_590638_589175.
- H2O + NAD + 3alpha,7alpha-Dihydroxy-5beta-cholestan-26-al <-> 2 H+ + NADH + 3alpha,7alpha-Dihydroxy-5beta-cholestanate in the cytosol. 3alpha,7alpha-Dihydroxy-5beta-cholestan-26-al:NAD+ oxidoreductase (EC 1.2.1.3, 1.1.1.70), encoded by NZ_CP035385_1_1187028_1185559 or NZ_CP035385_1_2208877_2210373 or NZ_CP035385_1_2261572_2263008 or NZ_CP035385_1_2487326_2485905 or NZ_CP035385_1_3870163_3868730 or NZ_CP035385_1_4301117_4299681 or NZ_CP035385_1_4646031_4644496 or NZ_CP035385_1_571692_573056 or NZ_CP035385_1_590638_589175.
- H2O + NAD + 3,4-Dihydroxymandelaldehyde <-> 2 H+ + NADH + Dihydroxymandelic acid in the cytosol. 3,4-Dihydroxymandelaldehyde:NAD+ oxidoreductase (EC 1.2.1.5), encoded by NZ_CP035385_1_1187031_1185580 or NZ_CP035385_1_2208877_2210373 or NZ_CP035385_1_2261572_2263008 or NZ_CP035385_1_2338195_2339535 or NZ_CP035385_1_2487353_2485905 or NZ_CP035385_1_3870163_3868730 or NZ_CP035385_1_4301117_4299681 or NZ_CP035385_1_4646031_4644496 or NZ_CP035385_1_571692_573056 or NZ_CP035385_1_590638_589175.
- H2O + NAD + 3-Methoxy-4-hydroxyphenylglycolaldehyde <-> 2 H+ + NADH + Vanillylmandelic acid in the cytosol. 3-Methoxy-4-hydroxyphenylglycolaldehyde:NAD+ oxidoreductase (EC 1.2.1.5), encoded by NZ_CP035385_1_1187031_1185580 or NZ_CP035385_1_2208877_2210373 or NZ_CP035385_1_2261572_2263008 or NZ_CP035385_1_2338195_2339535 or NZ_CP035385_1_2487353_2485905 or NZ_CP035385_1_3870163_3868730 or NZ_CP035385_1_4301117_4299681 or NZ_CP035385_1_4646031_4644496 or NZ_CP035385_1_571692_573056 or NZ_CP035385_1_590638_589175.
- H2O + NAD + 5-Hydroxyindoleacetaldehyde <-> 2 H+ + NADH + 5-Hydroxyindoleacetate in the cytosol. 5-Hydroxyindoleacetaldehyde:NAD+ oxidoreductase (EC 1.2.1.3, 1.1.1.70), encoded by NZ_CP035385_1_1187028_1185559 or NZ_CP035385_1_2208877_2210373 or NZ_CP035385_1_2261572_2263008 or NZ_CP035385_1_2487326_2485905 or NZ_CP035385_1_3870163_3868730 or NZ_CP035385_1_4301117_4299681 or NZ_CP035385_1_4646031_4644496 or NZ_CP035385_1_571692_573056 or NZ_CP035385_1_590638_589175.
- H2O + NAD + N4-Acetylaminobutanal <-> 2 H+ + NADH + 4-Acetamidobutanoate in the cytosol. N4-Acetylaminobutanal:NAD+ oxidoreductase (EC 1.2.1.3, 1.1.1.70), encoded by NZ_CP035385_1_1187028_1185559 or NZ_CP035385_1_2208877_2210373 or NZ_CP035385_1_2261572_2263008 or NZ_CP035385_1_2487326_2485905 or NZ_CP035385_1_3870163_3868730 or NZ_CP035385_1_4301117_4299681 or NZ_CP035385_1_4646031_4644496 or NZ_CP035385_1_571692_573056 or NZ_CP035385_1_590638_589175.
- H2O + NAD + 2-Chloroethanal <-> 2 H+ + NADH + Chloroacetic acid in the cytosol. Chloroacetaldehyde:NAD+ oxidoreductase (EC 1.2.1.3, 1.1.1.70), encoded by NZ_CP035385_1_1187028_1185559 or NZ_CP035385_1_2208877_2210373 or NZ_CP035385_1_2261572_2263008 or NZ_CP035385_1_2487326_2485905 or NZ_CP035385_1_3870163_3868730 or NZ_CP035385_1_4301117_4299681 or NZ_CP035385_1_4646031_4644496 or NZ_CP035385_1_571692_573056 or NZ_CP035385_1_590638_589175.
- Pyruvate + Taurine <-> L-Alanine + Sulfoacetaldehyde in the cytosol. taurine:pyruvate aminotransferase (EC 2.6.1.77), no gene assigned.
- H2O + NAD + Perillaldehyde <-> 2 H+ + NADH + Perillic acid in the cytosol. Aldehyde:NAD+ oxidoreductase (EC 1.2.1.3, 1.1.1.70), encoded by NZ_CP035385_1_1187028_1185559 or NZ_CP035385_1_2208877_2210373 or NZ_CP035385_1_2261572_2263008 or NZ_CP035385_1_2487326_2485905 or NZ_CP035385_1_3870163_3868730 or NZ_CP035385_1_4301117_4299681 or NZ_CP035385_1_4646031_4644496 or NZ_CP035385_1_571692_573056 or NZ_CP035385_1_590638_589175.
- H2O + NAD + octanal <-> 2 H+ + NADH + octanoate in the cytosol. 1-octanal dehydrogenase (NAD+) (EC 1.2.1.3, 1.1.1.70), encoded by NZ_CP035385_1_1187028_1185559 or NZ_CP035385_1_2208877_2210373 or NZ_CP035385_1_2261572_2263008 or NZ_CP035385_1_2487326_2485905 or NZ_CP035385_1_3870163_3868730 or NZ_CP035385_1_4301117_4299681 or NZ_CP035385_1_4646031_4644496 or NZ_CP035385_1_571692_573056 or NZ_CP035385_1_590638_589175.
- H2O + NAD + 1-Octanal <-> 2 H+ + NADH + octanoate in the cytosol. fatty aldehyde dehydrogenase (EC 1.2.1.3, 1.1.1.70), encoded by NZ_CP035385_1_1187028_1185559 or NZ_CP035385_1_2208877_2210373 or NZ_CP035385_1_2261572_2263008 or NZ_CP035385_1_2487326_2485905 or NZ_CP035385_1_3870163_3868730 or NZ_CP035385_1_4301117_4299681 or NZ_CP035385_1_4646031_4644496 or NZ_CP035385_1_571692_573056 or NZ_CP035385_1_590638_589175.
- H2O + NAD + 3-Butyn-1-al <-> 2 H+ + NADH + 3-Butynoate in the cytosol. 3-Butyn-1-al:NAD+ oxidoreductase (EC 1.2.1.3, 1.1.1.70), encoded by NZ_CP035385_1_1187028_1185559 or NZ_CP035385_1_2208877_2210373 or NZ_CP035385_1_2261572_2263008 or NZ_CP035385_1_2487326_2485905 or NZ_CP035385_1_3870163_3868730 or NZ_CP035385_1_4301117_4299681 or NZ_CP035385_1_4646031_4644496 or NZ_CP035385_1_571692_573056 or NZ_CP035385_1_590638_589175.

Genes: NZ_CP035385_1_1187028_1185559, NZ_CP035385_1_2208877_2210373, NZ_CP035385_1_2261572_2263008, NZ_CP035385_1_2338195_2339535, NZ_CP035385_1_2487326_2485905, NZ_CP035385_1_3870163_3868730, NZ_CP035385_1_4301117_4299681, NZ_CP035385_1_4646031_4644496, NZ_CP035385_1_571692_573056, NZ_CP035385_1_590638_589175, NZ_CP035385_1_1187031_1185580, NZ_CP035385_1_2487353_2485905, NZ_CP035385_1_4301126_4299681